Nostoc-punctiforme (paromita98/RECONSTRUCTION-OF-GENOME-SCALE-METABOLIC-MODEL): salicin biosynthesis
Organism: Nostoc punctiforme
14 reactions and 4 genes.

1. 4-hydroxybenzaldehyde:NAD+ oxidoreductase (rxn00957_c0), EC 1.2.1.28
   H2O + NAD + p-Hydroxybenzaldehyde <=> 2 H+ + NADH + 4-Hydroxybenzoate  (cytosol)
   Genes: NC_010628_1_1438448_1439881

2. Aromatic alcohol:NAD+ oxidoreductase (rxn01293_c0), EC 1.1.1.90
   NAD + Phenylcarbinol <=> H+ + NADH + Benzaldehyde  (cytosol)

3. Benzaldehyde:NAD+ oxidoreductase (rxn01032_c0), EC 1.2.1.28
   H2O + NAD + Benzaldehyde <=> 2 H+ + NADH + Benzoate  (cytosol)
   Genes: NC_010628_1_1438448_1439881 or NC_010628_1_5750450_5749086

4. cyclohexanol:NAD+ oxidoreductase (rxn01597_c0), EC 1.1.1.90
   H+ + NADH + Cyclohexanone <=> NAD + Hexalin  (cytosol)

5. Phenylethylalcohol:NAD+ oxidoreductase (rxn01902_c0), EC 1.1.1.1
   NAD + 2-phenylethanol <=> H+ + NADH + alpha-Tolualdehyde  (cytosol)
   Genes: NC_010628_1_7714506_7713340

6. 4-Hydroxyphenylethanol:NAD+ oxidoreductase (rxn02996_c0), EC 1.1.1.1
   NAD + Tyrosol <=> H+ + NADH + 4-Hydroxyphenylacetaldehyde  (cytosol)
   Genes: NC_010628_1_7714506_7713340

7. p-Cumic alcohol:NAD+ oxidoreductase (rxn03547_c0), EC 1.1.1.90
   NAD + p-Cumic alcohol <=> H+ + NADH + Cuminaldehyde  (cytosol)

8. 4-Methylbenzyl alcohol:NAD+ oxidoreductase (rxn03594_c0), EC 1.1.1.90
   NAD + 4-Tolylcarbinol <=> H+ + NADH + p-Tolualdehyde  (cytosol)

9. p-Methylbenzaldehyde:NADP+ oxidoreductase (rxn03601_c0), EC 1.2.1.7
   H2O + NADP + p-Tolualdehyde <=> 2 H+ + NADPH + Toluate  (cytosol)
   Genes: NC_010628_1_1438448_1439881 or NC_010628_1_5750450_5749086 or NC_010628_1_981436_982713

10. Benzyl alcohol dehydrogenase (rxn03649_c0), EC 1.1.1.90
   NAD + 3-methylbenzylalcohol <=> H+ + NADH + m-Tolualdehyde  (cytosol)

11. rxn03935 (rxn03935_c0), EC 1.2.1.7
   H2O + NADP + m-Tolualdehyde <=> 2 H+ + NADPH + m-toluate  (cytosol)
   Genes: NC_010628_1_1438448_1439881 or NC_010628_1_5750450_5749086 or NC_010628_1_981436_982713

12. rxn03650 (rxn03650_c0), EC 1.1.1.90
   NAD + 2-Methylbenzyl alcohol <=> H+ + NADH + o-Tolualdehyde  (cytosol)

13. rxn03934 (rxn03934_c0), EC 1.2.1.7
   H2O + NADP + o-Tolualdehyde <=> 2 H+ + NADPH + o-Toluate  (cytosol)
   Genes: NC_010628_1_1438448_1439881 or NC_010628_1_5750450_5749086 or NC_010628_1_981436_982713

14. 3-hydroxybenzaldehyde:NAD+ oxidoreductase (rxn07482_c0), EC 1.2.1.28
   H2O + NAD + 3-Hydroxybenzaldehyde <=> 2 H+ + NADH + 3-Hydroxybenzoate  (cytosol)
   Genes: NC_010628_1_1438448_1439881